One subsystem of SRR9219963.asm1 (Gibbons-Lab/2021_microbiome_course_data), a genome-scale metabolic model of an organism or community that the file does not name: 210 reactions and 200 genes (part 1 of 2).
The model file names no subsystems; reactions are grouped by the subsystem or pathway that their identifiers have in BiGG, VMH, KEGG or MetaCyc, so a group may be only a fragment of its pathway.

- 2 hydroxy 3 methyl butanoate [cytosol] + H+ [cytosol] → 2 hydroxy 3 methyl butanoate [extracellular space] + H+ [extracellular space]. 2 hydroxy 3 methylbutanoate transport, no gene assigned.
- 2 hydroxy 3 methyl pentanoate [cytosol] + H+ [cytosol] → 2 hydroxy 3 methyl pentanoate [extracellular space] + H+ [extracellular space]. 2 hydroxy 3 methylpentanoate transport, no gene assigned.
- 2 Hydroxymethyl phenol [extracellular space] + H+ [extracellular space] ⇌ 2 Hydroxymethyl phenol [cytosol] + H+ [cytosol]. 2  hydroxymethyl phenol transport inout via proton symport, no gene assigned. MetaNetX MNXR94804.
- 2-Phosphoglycolate [extracellular space] + H+ [extracellular space] ⇌ 2-Phosphoglycolate [cytosol] + H+ [cytosol]. 2 Phosphoglycolate transport inout via proton symport, no gene assigned. MetaNetX MNXR94822.
- 3 methylbutanoic acid [cytosol] + H+ [cytosol] ⇌ 3 methylbutanoic acid [extracellular space] + H+ [extracellular space]. 3 methylbutanoic acid transport H symport, no gene assigned.
- 4-Hydroxy-benzyl alcohol [extracellular space] ⇌ 4-Hydroxy-benzyl alcohol [cytosol]. MNXR68734, no gene assigned.
- Trans 4 Hydroxy L proline [extracellular space] ⇌ Trans 4 Hydroxy L proline [cytosol]. Trans-4-Hydroxy-L-proline transport (transport mechanism unknown - evidence from biolog data), no gene assigned.
- Acetoacetate [extracellular space] ⇌ Acetoacetate [cytosol]. Acetoacetate transport (transport mechanism unknown - evidence from biolog data), no gene assigned.
- N-Acetyl-D-glucosamine [extracellular space] + Phosphoenolpyruvate [cytosol] → N-Acetyl-D-glucosamine 6-phosphate [cytosol] + Pyruvate [cytosol]. N-Acetyl-D-glucosamine transport via PEP:Pyr PTS, encoded by k141_14_14 or (k141_128_53 and k141_128_54) or (k141_128_53 and k141_128_54 and k141_130_10) or (k141_128_53 and k141_128_54 and k141_130_10 and k141_44_16). MetaNetX MNXR95253.
- D-Galactose [extracellular space] + Phosphoenolpyruvate [cytosol] ⇌ D-Galactose 6-phosphate [cytosol] + Pyruvate [cytosol]. Galactose transport via PTS, encoded by k141_128_53 and k141_128_54 and k141_80_18.
- Lactose [extracellular space] + Phosphoenolpyruvate [cytosol] ⇌ Lactose-6-phosphate [cytosol] + Pyruvate [cytosol]. Lactose transport via PEP:Pyr PTS, encoded by k141_80_18. MetaNetX MNXR101001.
- Adenosine [extracellular space] + H+ [extracellular space] → Adenosine [cytosol] + H+ [cytosol]. Adenosine transport in via proton symport, encoded by k141_206_22. Rhea 29987, 29988; MetaNetX MNXR95461.
- Ala-Gln [extracellular space] + ATP [cytosol] + H2O [cytosol] → ADP [cytosol] + Ala-Gln [cytosol] + H+ [cytosol] + Phosphate [cytosol]. Dipeptide transport via ABC system ala-gln, encoded by k141_111_25.
- L-alanylglycine [extracellular space] + ATP [cytosol] + H2O [cytosol] → ADP [cytosol] + L-alanylglycine [cytosol] + H+ [cytosol] + Phosphate [cytosol]. Dipeptide transport via ABC system ala-gly, encoded by k141_111_25.
- Ala-His [extracellular space] + ATP [cytosol] + H2O [cytosol] → ADP [cytosol] + Ala-His [cytosol] + H+ [cytosol] + Phosphate [cytosol]. Dipeptide transport via ABC system ala-his, encoded by k141_111_25.
- Ala-Leu [extracellular space] + ATP [cytosol] + H2O [cytosol] → ADP [cytosol] + Ala-Leu [cytosol] + H+ [cytosol] + Phosphate [cytosol]. Dipeptide transport via ABC system ala-leu, encoded by k141_111_25.
- Ala-L-Thr-L [extracellular space] + ATP [cytosol] + H2O [cytosol] → ADP [cytosol] + Ala-L-Thr-L [cytosol] + H+ [cytosol] + Phosphate [cytosol]. Dipeptide transport via ABC system ala-thr, encoded by k141_111_25.
- L-Alanine [extracellular space] + ATP [cytosol] + H2O [cytosol] → ADP [cytosol] + L-Alanine [cytosol] + H+ [cytosol] + Phosphate [cytosol]. L-alanine transport via ABC system, encoded by k141_101_14 or k141_101_15 or k141_128_34 or k141_197_23 or k141_197_24 or (k141_154_4 and k141_154_5 and k141_154_6 and k141_154_7). MetaNetX MNXR95703.
- Arbutin [extracellular space] + Phosphoenolpyruvate [cytosol] → Arbutin 6-phosphate [cytosol] + Pyruvate [cytosol]. Arbutin transport via PEPPyr PTS, encoded by (k141_128_53 and k141_128_54) or (k141_128_53 and k141_39_54) or (k141_128_53 and k141_128_54 and k141_14_14). Rhea 34943, 34944; MetaNetX MNXR95932.
- L-Arabinose [extracellular space] + ATP [cytosol] + H2O [cytosol] → ADP [cytosol] + L-Arabinose [cytosol] + H+ [cytosol] + Phosphate [cytosol]. L-arabinose transport via ABC system (EC 3.6.3.17), encoded by k141_154_25 and k141_38_39. MetaNetX MNXR95935.
- L-Arabinose [extracellular space] + H+ [extracellular space] → L-Arabinose [cytosol] + H+ [cytosol]. L-arabinose transport via proton symport, encoded by k141_194_24 or k141_34_9. MetaNetX MNXR95936.
- L-Arginine [extracellular space] + L Ornithine [cytosol] ⇌ L-Arginine [cytosol] + L Ornithine [extracellular space]. Arginineornithine antiporter, encoded by k141_126_10.
- L-Ascorbate [extracellular space] + Phosphoenolpyruvate [cytosol] → L-ascorbate-6-phosphate [cytosol] + Pyruvate [cytosol]. L-ascorbate transport via PEP:Pyr PTS, encoded by k141_128_53 and k141_128_54 and k141_99_2.
- L-Aspartate [extracellular space] + ATP [cytosol] + H2O [cytosol] → ADP [cytosol] + L-Aspartate [cytosol] + H+ [cytosol] + Phosphate [cytosol]. L-aspartate transport via ABC system (EC 3.6.3.21), encoded by k141_101_14 or k141_101_15 or k141_128_34 or k141_197_23 or k141_197_24 or (k141_101_14 and k141_101_15) or (k141_111_15 and k141_111_16 and k141_111_18). Rhea 29039, 29040; MetaNetX MNXR96103.
- L-Aspartate [extracellular space] + H+ [extracellular space] → L-Aspartate [cytosol] + H+ [cytosol]. L aspartate reversible transport via proton symport, encoded by k141_176_6. MetaNetX MNXR96106.
- Beta-Alanine [extracellular space] + H+ [extracellular space] → Beta-Alanine [cytosol] + H+ [cytosol]. Beta Alanine transport in via proton symport, encoded by k141_14_46. Rhea 29459, 29460; MetaNetX MNXR96212.
- ATP [cytosol] + Biotin [extracellular space] + H2O [cytosol] → ADP [cytosol] + Biotin [cytosol] + H+ [cytosol] + Phosphate [cytosol]. Biotin ABC transporter, encoded by k141_218_30 and k141_218_31 and k141_218_32.
- ATP [cytosol] + Cadmium [cytosol] + H2O [cytosol] → ADP [cytosol] + Cadmium [extracellular space] + H+ [cytosol] + Phosphate [cytosol]. Cadmium transport out via ABC system (EC 3.6.3.3, 3.6.3.46), encoded by k141_10_27 or k141_11_25 or k141_83_4. Rhea 12132, 12133; MetaNetX MNXR96495.
- ATP [cytosol] + Cellobiose [extracellular space] + H2O [cytosol] → ADP [cytosol] + Cellobiose [cytosol] + H+ [cytosol] + Phosphate [cytosol]. Cellobiose transport via ATP transporter, encoded by k141_171_34. MetaNetX MNXR96587.
- ATP [cytosol] + Choline sulfate [extracellular space] + H2O [cytosol] → ADP [cytosol] + Choline sulfate [cytosol] + H+ [cytosol] + Phosphate [cytosol]. Choline sulfate transport in via ABC system, encoded by k141_58_1 and k141_58_2 and k141_58_3 and k141_58_4. MetaNetX MNXR96706.
- CoA [extracellular space] ⇌ CoA [cytosol]. COAt, no gene assigned. MetaNetX MNXR96815.
- ATP [cytosol] + L-Carnitine [extracellular space] + H2O [cytosol] → ADP [cytosol] + L-Carnitine [cytosol] + H+ [cytosol] + Phosphate [cytosol]. L-carnitine transport via ABC system, encoded by (k141_105_18 and k141_58_4) or (k141_58_1 and k141_58_2 and k141_58_3 and k141_58_4). Rhea 38719, 38720; MetaNetX MNXR96905.
- ATP [cytosol] + L-Cysteine [extracellular space] + H2O [cytosol] → ADP [cytosol] + L-Cysteine [cytosol] + H+ [cytosol] + Phosphate [cytosol]. L-cysteine transport via ABC system (EC 3.6.3.21), encoded by k141_101_14 or k141_101_15 or k141_128_34 or k141_197_23 or k141_197_24 or (k141_101_15 and k141_128_35 and k141_197_25). Rhea 29783, 29784; MetaNetX MNXR97025.
- Cytidine [extracellular space] + H+ [extracellular space] → Cytidine [cytosol] + H+ [cytosol]. Cytidine transport in via proton symport, encoded by k141_206_22. Rhea 29983, 29984; MetaNetX MNXR97044.
- Chloride [extracellular space] ⇌ Chloride [cytosol]. Major Facilitator(MFS) TCDB:2.A.1.14.6, encoded by k141_5_18. Rhea 29823, 29824; MetaNetX MNXR96797.
- D-Alanine [extracellular space] + H+ [extracellular space] → D-Alanine [cytosol] + H+ [cytosol]. D-alanine transport via proton symport, encoded by k141_38_3 or k141_6_16 or k141_73_19. Rhea 28903, 28904; MetaNetX MNXR97135.
- Dodecanoate (n-C12:0) [periplasm] + H+ [periplasm] → Dodecanoate (n-C12:0) [cytosol] + H+ [cytosol]. Dodecanoate transport via proton symport, no gene assigned. MetaNetX MNXR97210.
- Dextrin [extracellular space] + H+ [extracellular space] → Dextrin [cytosol] + H+ [cytosol]. Dextrin transport in via proton symport, no gene assigned. MetaNetX MNXR97260.
- Dihydroxyacetone [extracellular space] ⇌ Dihydroxyacetone [cytosol]. Dihydroxyacetone transport via facilitated diffusion, encoded by k141_130_43. MetaNetX MNXR97367.
- Ala L asp L [extracellular space] + ATP [cytosol] + H2O [cytosol] → ADP [cytosol] + Ala L asp L [cytosol] + H+ [cytosol] + Phosphate [cytosol]. Dipeptide transport via ABC system  ala asp, encoded by k141_111_25 or (k141_197_31 and k141_197_33 and k141_197_34 and k141_197_35). Rhea 37263, 37264; MetaNetX MNXR97467.
- ATP [cytosol] + Gly glu L [extracellular space] + H2O [cytosol] → ADP [cytosol] + Gly glu L [cytosol] + H+ [cytosol] + Phosphate [cytosol]. Dipeptide transport via ABC system  gly glu, encoded by k141_111_25 or (k141_197_31 and k141_197_33 and k141_197_34 and k141_197_35). MetaNetX MNXR97468.
- ATP [cytosol] + H2O [cytosol] + Met L ala L C8H16N2O3S [extracellular space] → ADP [cytosol] + H+ [cytosol] + Met L ala L C8H16N2O3S [cytosol] + Phosphate [cytosol]. Dipeptide transport via ABC system  met ala, encoded by k141_111_25 or (k141_197_31 and k141_197_33 and k141_197_34 and k141_197_35). MetaNetX MNXR97470.
- ATP [cytosol] + Gly asp L [extracellular space] + H2O [cytosol] → ADP [cytosol] + Gly asp L [cytosol] + H+ [cytosol] + Phosphate [cytosol]. Dipeptide transport via ABC system  gly asp, encoded by k141_111_25 or (k141_197_31 and k141_197_33 and k141_197_34 and k141_197_35). MetaNetX MNXR142734.
- ATP [cytosol] + Gly pro L C7H12N2O3 [extracellular space] + H2O [cytosol] → ADP [cytosol] + Gly pro L C7H12N2O3 [cytosol] + H+ [cytosol] + Phosphate [cytosol]. Dipeptide transport via ABC system  gly pro L, encoded by k141_111_25 or (k141_197_31 and k141_197_33 and k141_197_34 and k141_197_35). MetaNetX MNXR97472.
- ATP [cytosol] + Cys Gly [extracellular space] + H2O [cytosol] → ADP [cytosol] + Cys Gly [cytosol] + H+ [cytosol] + Phosphate [cytosol]. Dipeptide transport via ABC system  cgly, encoded by k141_111_25 or (k141_197_31 and k141_197_33 and k141_197_34 and k141_197_35). MetaNetX MNXR96656.
- Ala L glu L [extracellular space] + ATP [cytosol] + H2O [cytosol] → ADP [cytosol] + Ala L glu L [cytosol] + H+ [cytosol] + Phosphate [cytosol]. Dipeptide transport via ABC system  ala glu, encoded by k141_111_25 or (k141_197_31 and k141_197_33 and k141_197_34 and k141_197_35). MetaNetX MNXR97474.
- ATP [cytosol] + Gly asn L [extracellular space] + H2O [cytosol] → ADP [cytosol] + Gly asn L [cytosol] + H+ [cytosol] + Phosphate [cytosol]. Dipeptide transport via ABC system  gly asn, encoded by k141_111_25 or (k141_197_31 and k141_197_33 and k141_197_34 and k141_197_35). MetaNetX MNXR97479.
- 5'-deoxyribose [cytosol] → 5'-deoxyribose [extracellular space]. 5-Deoxy-D-ribose transport by diffusion, no gene assigned.
- H+ [extracellular space] + D-Serine [extracellular space] → H+ [cytosol] + D-Serine [cytosol]. D-serine transport via proton symport, encoded by k141_38_3 or k141_6_16 or k141_73_19. MetaNetX MNXR97798.
- ATP [cytosol] + Fe2+ [extracellular space] + H2O [cytosol] → ADP [cytosol] + Fe2+ [cytosol] + H+ [cytosol] + Phosphate [cytosol]. Iron (II) transport via ABC system, encoded by k141_194_73 or k141_218_52 or k141_218_53 or k141_218_54 or k141_218_55 or (k141_118_6 and k141_118_8) or (k141_118_6 and k141_218_55) or (k141_194_72 and k141_194_73) or (k141_118_7 and k141_118_8 and k141_218_55). MetaNetX MNXR99504.
- ATP [cytosol] + Fe(III)dicitrate [extracellular space] + H2O [cytosol] → ADP [cytosol] + 2 Citrate [cytosol] + Iron (Fe3+) [cytosol] + H+ [cytosol] + Phosphate [cytosol]. Iron transport from ferric-dicitrate via ABC system, encoded by k141_118_6.
- Acetate [extracellular space] + Citrate [cytosol] → Acetate [cytosol] + Citrate [extracellular space]. Citrate transport via acetate antiport, encoded by k141_152_39. MetaNetX MNXR96723.
- Citrate [extracellular space] + H+ [extracellular space] + Magnesium [extracellular space] → Citrate [cytosol] + H+ [cytosol] + Magnesium [cytosol]. Citrate transport in via Mg complex, encoded by k141_44_36. MetaNetX MNXR96740.
- Magnesium [cytosol] ⇌ Magnesium [extracellular space]. Magnesium transport in/out via permease (no H+), encoded by k141_117_21 or k141_142_41 or k141_194_41 or k141_194_67 or k141_195_22 or k141_51_9 or k141_58_24. Rhea 29827, 29828; MetaNetX MNXR101507.
- H+ [extracellular space] + Isocitrate [extracellular space] + Magnesium [extracellular space] → H+ [cytosol] + Isocitrate [cytosol] + Magnesium [cytosol]. Isocitrate transport in via Mg complex, encoded by k141_44_36. MetaNetX MNXR100786.
- ATP [cytosol] + H2O [cytosol] + Magnesium [extracellular space] → ADP [cytosol] + H+ [cytosol] + Magnesium [cytosol] + Phosphate [cytosol]. Magnesium transport via ABC system (EC 3.6.3.2), encoded by k141_14_39 or k141_58_24. Rhea 10260, 10261; MetaNetX MNXR101505.
- Citrate [extracellular space] + H+ [extracellular space] + Manganese [extracellular space] → Citrate [cytosol] + H+ [cytosol] + Manganese [cytosol]. Citrate transport in via Mn complex, encoded by k141_44_36. MetaNetX MNXR96741.
- 2 H+ [extracellular space] + Manganese [cytosol] → 2 H+ [cytosol] + Manganese [extracellular space]. Mn2t, encoded by k141_39_45.
- ATP [cytosol] + H2O [cytosol] + Manganese [extracellular space] → ADP [cytosol] + H+ [cytosol] + Manganese [cytosol] + Phosphate [cytosol]. Manganese transport via ABC system (EC 3.6.3.35), encoded by k141_40_19 or (k141_6_14 and k141_6_15) or (k141_6_13 and k141_6_14 and k141_6_15) or (k141_6_14 and k141_6_15 and k141_91_2). Rhea 17365, 17366; MetaNetX MNXR101680.
- H+ [extracellular space] + Manganese [extracellular space] → H+ [cytosol] + Manganese [cytosol]. Manganese transport in via proton symport, encoded by k141_39_45 or k141_91_4. Rhea 29007, 29008; MetaNetX MNXR101681.
- Citrate [extracellular space] + H+ [extracellular space] + Nickel [extracellular space] → Citrate [cytosol] + H+ [cytosol] + Nickel [cytosol]. Citrate transport in via Ni complex, encoded by k141_44_36. MetaNetX MNXR96742.
- Nickel [cytosol] ⇌ Nickel [extracellular space]. Nickel transport in/out via permease(noH+), no gene assigned. Rhea 29831, 29832; MetaNetX MNXR101958.
- ATP [cytosol] + H2O [cytosol] + Nickel [extracellular space] → ADP [cytosol] + H+ [cytosol] + Nickel [cytosol] + Phosphate [cytosol]. Nickel transport via ABC system (EC 3.6.3.24), encoded by k141_14_41 or k141_218_43 or k141_51_5. Rhea 15557, 15558; MetaNetX MNXR101959.
- Citrate [extracellular space] + Co2+ [extracellular space] + H+ [extracellular space] → Citrate [cytosol] + Co2+ [cytosol] + H+ [cytosol]. Citrate transport in via Co complex, encoded by k141_44_36. MetaNetX MNXR96743.
- Co2+ [cytosol] ⇌ Co2+ [extracellular space]. Cobalt (Co+2) transport via diffusion (extracellular to cytoplasm), encoded by k141_117_21 or k141_142_41 or k141_195_22 or k141_51_9 or k141_58_24. Rhea 28578, 28579; MetaNetX MNXR96821.
- ATP [cytosol] + Co2+ [extracellular space] + H2O [cytosol] → ADP [cytosol] + Co2+ [cytosol] + H+ [cytosol] + Phosphate [cytosol]. Cobalt transport via ABC system, encoded by k141_218_31 or k141_51_5 or k141_99_34 or (k141_218_30 and k141_218_31 and k141_218_32). Rhea 32779, 32780; MetaNetX MNXR96862.
- Calcium [extracellular space] + Citrate [extracellular space] + H+ [extracellular space] → Calcium [cytosol] + Citrate [cytosol] + H+ [cytosol]. Citrate transport in via Ca complex, encoded by k141_44_36. MetaNetX MNXR96744.
- ATP [cytosol] + Calcium [cytosol] + H2O [cytosol] → ADP [cytosol] + Calcium [extracellular space] + H+ [cytosol] + Phosphate [cytosol]. Calcium efflux  via ABC system (EC 3.6.3.8), encoded by k141_23_1 or k141_34_16 or k141_58_7. Rhea 18105, 18106; MetaNetX MNXR96435.
- Citrate [extracellular space] + H+ [extracellular space] + Zinc [extracellular space] → Citrate [cytosol] + H+ [cytosol] + Zinc [cytosol]. Citrate transport in via Zn complex, encoded by k141_44_36. MetaNetX MNXR96745.
- ATP [cytosol] + 2 Citrate [extracellular space] + Iron (Fe3+) [extracellular space] + H2O [cytosol] → ADP [cytosol] + 2 Citrate [cytosol] + Iron (Fe3+) [cytosol] + H+ [cytosol] + Phosphate [cytosol]. Iron  III  dicitrate transport via ABC system, encoded by k141_118_6 or k141_180_9 or k141_218_52 or k141_55_17. MetaNetX MNXR99538.
- ATP [cytosol] + Iron (Fe3+) [extracellular space] + H2O [cytosol] → ADP [cytosol] + Iron (Fe3+) [cytosol] + H+ [cytosol] + Phosphate [cytosol]. Iron (III) transport via ABC system (EC 3.6.3.30), encoded by k141_118_7 or k141_180_9 or k141_218_52 or k141_44_21 or k141_6_15 or k141_91_3 or k141_99_26 or (k141_118_6 and k141_118_8) or (k141_118_7 and k141_171_34) or (k141_118_7 and k141_44_21) or (k141_118_7 and k141_6_15) or (k141_118_7 and k141_91_3) or (k141_218_52 and k141_44_21) or (k141_218_52 and k141_6_15) or (k141_218_52 and k141_91_3). Rhea 12332, 12333; MetaNetX MNXR99525.
- D-Fructose [extracellular space] + Phosphoenolpyruvate [cytosol] → D-Fructose 1-phosphate [cytosol] + Pyruvate [cytosol]. D-fructose transport via PEP:Pyr PTS, encoded by k141_142_25 or k141_5_15 or (k141_117_8 and k141_117_9) or (k141_217_25 and k141_217_26) or (k141_32_4 and k141_32_5) or (k141_128_53 and k141_128_54 and k141_142_25) or (k141_128_53 and k141_128_54 and k141_142_26) or (k141_128_53 and k141_128_54 and k141_142_27) or (k141_128_53 and k141_128_54 and k141_5_15) or (k141_142_25 and k141_142_27 and k141_168_9) or (k141_161_8 and k141_168_10 and k141_168_9) or (k141_168_10 and k141_168_8 and k141_168_9) or (k141_161_7 and k141_161_8 and k141_168_10 and k141_168_9) or (k141_128_53 and k141_128_54 and k141_161_10 and k141_161_7 and k141_161_8 and k141_161_9). MetaNetX MNXR99661.
- Fumarate [extracellular space] + H+ [extracellular space] → Fumarate [cytosol] + H+ [cytosol]. Fumarate reversible transport via symport, encoded by k141_154_35. MetaNetX MNXR99713.
- D-Galactonate [extracellular space] + H+ [extracellular space] → D-Galactonate [cytosol] + H+ [cytosol]. D-galactonate transport via proton symport, reversible, encoded by k141_206_42. Rhea 29835, 29836; MetaNetX MNXR99960.
- D Galactarate [extracellular space] + H+ [extracellular space] → D Galactarate [cytosol] + H+ [cytosol]. Galactarate transport in via proton symport, encoded by k141_206_42. MetaNetX MNXR99962.
- ATP [cytosol] + Galactomannan(n=4 repeat units mannose, alpha-1,4 man) [extracellular space] + H2O [cytosol] → ADP [cytosol] + Galactomannan(n=4 repeat units mannose, alpha-1,4 man) [cytosol] + H+ [cytosol] + Phosphate [cytosol]. Galactomannan transport via ABC system, encoded by k141_197_31 and k141_197_33 and k141_197_34 and k141_197_35 and k141_197_36. MetaNetX MNXR99989.
- ATP [cytosol] + Galactomannan(n=6 repeat units mannose, alpha-1,4 man) [extracellular space] + H2O [cytosol] → ADP [cytosol] + Galactomannan(n=6 repeat units mannose, alpha-1,4 man) [cytosol] + H+ [cytosol] + Phosphate [cytosol]. Galactomannan transport via ABC system, encoded by k141_197_31 and k141_197_33 and k141_197_34 and k141_197_35 and k141_197_36. MetaNetX MNXR99994.
- Galactitol [extracellular space] + Phosphoenolpyruvate [cytosol] → Galactitol 1-phosphate [cytosol] + Pyruvate [cytosol]. Galactitol transport via PEP:Pyr PTS, encoded by (k141_0_46 and k141_10_11) or (k141_128_53 and k141_128_54) or (k141_0_34 and k141_10_11 and k141_10_13) or (k141_0_46 and k141_10_11 and k141_10_13) or (k141_0_46 and k141_10_11 and k141_128_53 and k141_128_54). MetaNetX MNXR100018.
- D-Galacturonate [extracellular space] + H+ [extracellular space] → D-Galacturonate [cytosol] + H+ [cytosol]. D-galacturonate transport via proton symport, reversible, encoded by k141_206_42. MetaNetX MNXR100020.
- ATP [cytosol] + D-Galactose [extracellular space] + H2O [cytosol] → ADP [cytosol] + D-Galactose [cytosol] + H+ [cytosol] + Phosphate [cytosol]. D-galactose transport via ABC system (EC 3.6.3.17), encoded by k141_105_20. MetaNetX MNXR100023.
- D-Galactose [extracellular space] + H+ [extracellular space] → D-Galactose [cytosol] + H+ [cytosol]. D galactose transport in via proton symport, encoded by k141_194_24. Rhea 29019, 29020; MetaNetX MNXR100026.
- D-Glucosamine [extracellular space] + Phosphoenolpyruvate [cytosol] → D-Glucosamine 6-phosphate [cytosol] + Pyruvate [cytosol]. D-glucosamine transport via PEP:Pyr PTS, encoded by k141_14_14 or k141_73_9 or (k141_128_53 and k141_128_54) or (k141_128_53 and k141_128_54 and k141_130_10). MetaNetX MNXR100034.
- D Gluconate [extracellular space] + H+ [extracellular space] → D Gluconate [cytosol] + H+ [cytosol]. D gluconate transport via proton symport, no gene assigned. Rhea 28831, 28832; MetaNetX MNXR100209.
- D-Glucuronate [extracellular space] + H+ [extracellular space] → D-Glucuronate [cytosol] + H+ [cytosol]. D-glucuronate transport via proton symport, reversible, encoded by k141_14_8 or k141_206_42. Rhea 28955, 28956; MetaNetX MNXR100234.
- ATP [cytosol] + D-Glucose [extracellular space] + H2O [cytosol] → ADP [cytosol] + D-Glucose [cytosol] + H+ [cytosol] + Phosphate [cytosol]. D-glucose transport via ABC system (EC 3.6.3.17), encoded by k141_105_20 or k141_34_8 or (k141_105_20 and k141_105_21 and k141_168_1) or (k141_168_1 and k141_34_8 and k141_34_9). MetaNetX MNXR100236.
- D-Glucose [extracellular space] + Phosphoenolpyruvate [cytosol] → D-Glucose 6-phosphate [cytosol] + Pyruvate [cytosol]. D-glucose transport via PEP:Pyr PTS, encoded by k141_10_90 or k141_14_14 or k141_44_16 or (k141_104_63 and k141_14_4) or (k141_128_53 and k141_128_54 and k141_130_10) or (k141_128_53 and k141_128_54 and k141_142_25) or (k141_128_53 and k141_128_54 and k141_142_26) or (k141_128_53 and k141_128_54 and k141_142_27) or (k141_104_7 and k141_128_53 and k141_128_54 and k141_130_10) or (k141_128_53 and k141_128_54 and k141_130_10 and k141_14_5). MetaNetX MNXR100237.
- ATP [cytosol] + L-Glutamine [extracellular space] + H2O [cytosol] → ADP [cytosol] + L-Glutamine [cytosol] + H+ [cytosol] + Phosphate [cytosol]. L-glutamine transport via ABC system (EC 3.6.3.21), encoded by k141_101_14 or k141_101_15 or k141_123_26 or k141_128_34 or k141_140_18 or k141_197_23 or k141_197_24 or (k141_101_15 and k141_111_15) or (k141_40_16 and k141_40_17) or (k141_111_15 and k141_111_16 and k141_111_17 and k141_111_18). Rhea 29895, 29896; MetaNetX MNXR100258.
- ATP [cytosol] + Beta-1,3/1,4-glucan (Barley, n=6, Glc beta1->3,4 Glc) [extracellular space] + H2O [cytosol] → ADP [cytosol] + Beta-1,3/1,4-glucan (Barley, n=6, Glc beta1->3,4 Glc) [cytosol] + H+ [cytosol] + Phosphate [cytosol]. Glucan transport via ATP transporter, no gene assigned. MetaNetX MNXR100279.
- ATP [cytosol] + Beta-1,3/1,4-glucan (Barley, n=4, Glc beta1->3,4 Glc) [extracellular space] + H2O [cytosol] → ADP [cytosol] + Beta-1,3/1,4-glucan (Barley, n=4, Glc beta1->3,4 Glc) [cytosol] + H+ [cytosol] + Phosphate [cytosol]. Glucan transport via ATP transporter, no gene assigned. MetaNetX MNXR100280.
- ATP [cytosol] + L-Glutamate [extracellular space] + H2O [cytosol] → ADP [cytosol] + L-Glutamate [cytosol] + H+ [cytosol] + Phosphate [cytosol]. L-glutamate transport via ABC system (EC 3.6.3.21), encoded by k141_101_14 or k141_101_15 or k141_128_34 or k141_197_23 or k141_197_24 or (k141_101_14 and k141_101_15) or (k141_128_34 and k141_128_35) or (k141_111_15 and k141_111_16 and k141_111_18). Rhea 29035, 29036; MetaNetX MNXR100299.
- L-Glutamate [extracellular space] + H+ [extracellular space] → L-Glutamate [cytosol] + H+ [cytosol]. L glutamate transport via proton symport  reversible, encoded by k141_176_6. MetaNetX MNXR100300.
- L-Glutamate [extracellular space] + Sodium [extracellular space] → L-Glutamate [cytosol] + Sodium [cytosol]. Na+/glutamate symport, encoded by k141_154_35 or k141_176_6. Rhea 29031, 29032; MetaNetX MNXR100285.
- ATP [cytosol] + Glycine betaine [extracellular space] + H2O [cytosol] → ADP [cytosol] + Glycine betaine [cytosol] + H+ [cytosol] + Phosphate [cytosol]. Glycine betaine transport via ABC system, encoded by k141_105_17 or (k141_105_17 and k141_105_18) or (k141_105_18 and k141_58_4) or (k141_194_76 and k141_194_77) or (k141_58_1 and k141_58_2 and k141_58_3 and k141_58_4). Rhea 32783, 32784; MetaNetX MNXR100314.
- ATP [cytosol] + Glycerol 3-phosphate [extracellular space] + H2O [cytosol] → ADP [cytosol] + Glycerol 3-phosphate [cytosol] + H+ [cytosol] + Phosphate [cytosol]. Sn-Glycerol 3-phosphate transport via ABC system (EC 3.6.3.20), encoded by (k141_34_8 and k141_45_12) or (k141_168_1 and k141_34_8 and k141_34_9). Rhea 21668, 21669; MetaNetX MNXR100320.
- ATP [cytosol] + Gly-Cys [extracellular space] + H2O [cytosol] → ADP [cytosol] + Gly-Cys [cytosol] + Phosphate [cytosol]. Gly-Cys ABC transporters, encoded by k141_111_25.
- ATP [cytosol] + Gly-Gln [extracellular space] + H2O [cytosol] → ADP [cytosol] + Gly-Gln [cytosol] + H+ [cytosol] + Phosphate [cytosol]. Dipeptide transport via ABC system gly-gln, encoded by k141_111_25.
- ATP [cytosol] + Glycine-glycine-glutamine tripeptide [extracellular space] + H2O [cytosol] → ADP [cytosol] + Glycine-glycine-glutamine tripeptide [cytosol] + H+ [cytosol] + Phosphate [cytosol]. Tripeptide transport, encoded by k141_111_25.
- ATP [cytosol] + Gly-Leu [extracellular space] + H2O [cytosol] → ADP [cytosol] + Gly-Leu [cytosol] + Phosphate [cytosol]. Gly-Leu ABC transporters, encoded by k141_111_25.
- ATP [cytosol] + Gly-Met [extracellular space] + H2O [cytosol] → ADP [cytosol] + Gly-Met [cytosol] + H+ [cytosol] + Phosphate [cytosol]. Dipeptide transport via ABC system gly-met, encoded by k141_111_25.
- ATP [cytosol] + Gly-Phe [extracellular space] + H2O [cytosol] → ADP [cytosol] + Gly-Phe [cytosol] + Phosphate [cytosol]. Gly-Phe ABC transporters, encoded by k141_111_25.
- ATP [cytosol] + Gly-Tyr [extracellular space] + H2O [cytosol] → ADP [cytosol] + Gly-Tyr [cytosol] + Phosphate [cytosol]. Gly-Try ABC transporters, encoded by k141_111_25.
- ATP [cytosol] + Glycine [periplasm] + H2O [cytosol] → ADP [cytosol] + Glycine [cytosol] + H+ [cytosol] + Phosphate [cytosol]. Glycine transport via ABC system, encoded by (k141_128_35 and k141_40_16) or (k141_154_4 and k141_154_5 and k141_154_6 and k141_154_7). MetaNetX MNXR100367.
- ATP [cytosol] + Reduced glutathione [extracellular space] + H2O [cytosol] → ADP [cytosol] + Reduced glutathione [cytosol] + H+ [cytosol] + Phosphate [cytosol]. Glutathione transport, encoded by k141_105_9 or k141_218_41 or (k141_101_15 and k141_128_35) or (k141_105_9 and k141_218_43).
- Hydrogen sulfide [cytosol] ⇌ Hydrogen sulfide [extracellular space]. H2s transport (diffusion), spontaneous (no gene). MetaNetX MNXR100494.
- ATP [cytosol] + H2O [cytosol] + Bicarbonate [extracellular space] → ADP [cytosol] + H+ [cytosol] + Bicarbonate [cytosol] + Phosphate [cytosol]. Bicarbonate transport via ABC, encoded by k141_105_13. MetaNetX MNXR96227.
- ATP [cytosol] + H2O [cytosol] + Protoheme [extracellular space] → ADP [cytosol] + H+ [cytosol] + Protoheme [cytosol] + Phosphate [cytosol]. Heme transport via ABC system (EC 3.6.3.41), encoded by k141_118_7. Rhea 19261, 19262; MetaNetX MNXR100597.
- ATP [cytosol] + H2O [cytosol] + Hexanesulfonate [extracellular space] → ADP [cytosol] + H+ [cytosol] + Hexanesulfonate [cytosol] + Phosphate [cytosol]. Hexanesulfonate transport via ABC system, encoded by k141_105_13. MetaNetX MNXR100620.

Subsystem: Transport